Propanoate metabolism in Clostridioides difficile 70 100 2010
Subsystem of AGORA2 Clostridioides difficile 70 100 2010, a genome-scale metabolic model of Clostridioides difficile 70 100 2010, version 2.01. It holds 14 reactions and 16 genes.

1. 2-Hydroxybutyrate:NAD+ Oxidoreductase, EC 1.1.1.27
   2-Hydroxybutyrate + Nicotinamide adenine dinucleotide ⇌ 2-Oxobutanoate + proton + Nicotinamide adenine dinucleotide - reduced  (cytosol)
   Genes: KNZ77_RS10610 [WP_003433957.1] or HMPREF9945_RS17130

2. 2-Oxobutanoate formate lyase, EC 2.3.1.54
   2-Oxobutanoate + Coenzyme A → Formate + Propanoyl-CoA  (cytosol)
   Genes: HMPREF9945_RS07555 or HMPREF9945_RS08855 or HMPREF9945_RS13310 or HMPREF9945_RS15785

3. 2-Methylcitrate Synthase, EC 2.3.3.5
   Water + Oxaloacetate + Propanoyl-CoA → 2-methylcitrate(3-) + Coenzyme A + proton  (cytosol)

4. 2-methylcitrate dehydratase, EC 4.2.1.79
   2-methylcitrate(3-) → (Z)-but-2-ene-1,2,3-tricarboxylate + Water  (cytosol)

5. 2-Methylisocitrate Dehydratase, EC 4.2.1.99
   (Z)-but-2-ene-1,2,3-tricarboxylate + Water ⇌ (2S,3R)-3-hydroxybutane-1,2,3-tricarboxylate  (cytosol)

6. methylisocitrate lyase, EC 4.1.3.30
   (2S,3R)-3-hydroxybutane-1,2,3-tricarboxylate ⇌ Pyruvate + Succinate  (cytosol)

7. Malonyl CoA pyruvate carboxytransferase
   Malonyl-CoA + Pyruvate ⇌ Acetyl-CoA + Oxaloacetate  (cytosol)
   Genes: pyrB [WP_003434504.1] or HMPREF9945_RS15625

8. S 2 Methyl 3 oxopropanoyl CoA pyruvate carboxyltransferase
   (S)-methylmalonyl-CoA(5-) + Pyruvate ⇌ Oxaloacetate + Propanoyl-CoA  (cytosol)
   Genes: pyrB [WP_003434504.1] or HMPREF9945_RS15625

9. Propanoyl-CoA:acetyl-CoA C-acyltransferase
   choloyl-CoA(4-) + Propanoyl-CoA ⇌ 3alpha,7alpha,12alpha-trihydroxy-24-oxo-5beta-cholestan-26-oyl-CoA(4-) + Coenzyme A  (cytosol)
   Genes: HMPREF9945_RS03830

10. Phosphate acetyltransferase, EC 2.3.1.8
   hydrogenphosphate + Propanoyl-CoA → Coenzyme A + Propanoyl phosphate  (cytosol)

11. Propionate kinase, EC 2.7.2.1
   ADP + Propanoyl phosphate ⇌ ATP + Propionate  (cytosol)
   Genes: HMPREF9945_RS07265 or KNZ77_RS05735 [WP_003438096.1]

12. Acetoacetyl Coenzyme A:Acetate Coa-Transferase, EC 6.2.1.16
   Acetoacetate + ATP + Coenzyme A → Acetoacetyl-CoA + AMP + Diphosphate  (cytosol)
   Genes: unknown gene and HMPREF9945_RS03370

13. ATP:branched-chain-fatty-acid 1-phosphotransferase
   ATP + proton + Isobutyrate, 2-Methylpropanoate ⇌ 2-Methylpropanoyl phosphate + ADP  (cytosol)
   Genes: WP_003424287.1 or dapG [WP_003438324.1]

14. 3-Oxopropanoate:NADP+ oxidoreductase (decarboxylating, CoA-acetylating)
   Coenzyme A + 3-oxopropanoate + Nicotinamide adenine dinucleotide phosphate ⇌ proton + Malonyl-CoA + Nicotinamide adenine dinucleotide phosphate - reduced  (cytosol)
   Genes: HMPREF9945_RS05605 or WP_003438805.1

Genes: KNZ77_RS10610, HMPREF9945_RS17130, HMPREF9945_RS03370, WP_003424287.1, dapG, pyrB, HMPREF9945_RS15625, HMPREF9945_RS05605, WP_003438805.1, HMPREF9945_RS07555, HMPREF9945_RS08855, HMPREF9945_RS13310, HMPREF9945_RS15785, HMPREF9945_RS07265, KNZ77_RS05735, HMPREF9945_RS03830